Pyruvate metabolism - Calothrix sp. NIES-3974
KEGG pathway cals00620
Organism: Calothrix sp. NIES-3974 (Prokaryotes > Bacteria > Cyanobacteriota > Calothrix)
Projected from a reference pathway through KEGG orthologs, so not all of it need apply to this organism.
Class: Metabolism > Carbohydrate metabolism

Pyruvate oxidation, pyruvate => acetyl-CoA (module M00307, complete in this genome):
Step 1: Pyruvate + Thiamin diphosphate => 2-(alpha-Hydroxyethyl)thiamine diphosphate. Pyruvate + Thiamin diphosphate <=> 2-(alpha-Hydroxyethyl)thiamine diphosphate + CO2 (R00014, EC 1.2.4.1). Catalysed by pyruvate dehydrogenase E1 component subunit alpha: NIES3974_23520; pyruvate dehydrogenase E1 component subunit beta: NIES3974_27140.
Step 2: 2-(alpha-Hydroxyethyl)thiamine diphosphate + Enzyme N6-(lipoyl)lysine <=> [Dihydrolipoyllysine-residue acetyltransferase] S-acetyldihydrolipoyllysine + Thiamin diphosphate (R03270, EC 1.2.4.1). Catalysed by pyruvate dehydrogenase E1 component subunit alpha: NIES3974_23520; pyruvate dehydrogenase E1 component subunit beta: NIES3974_27140.
Step 3: [Dihydrolipoyllysine-residue acetyltransferase] S-acetyldihydrolipoyllysine <=> Acetyl-CoA + Enzyme N6-(dihydrolipoyl)lysine. Acetyl-CoA + Enzyme N6-(dihydrolipoyl)lysine <=> CoA + [Dihydrolipoyllysine-residue acetyltransferase] S-acetyldihydrolipoyllysine (R02569, EC 2.3.1.12). Catalysed by pyruvate dehydrogenase E2 component (dihydrolipoyllysine-residue acetyltransferase): NIES3974_10040.
* Alternative to steps 1-3: Pyruvate => Acetyl-CoA. Pyruvate + CoA + NAD+ <=> Acetyl-CoA + CO2 + NADH + H+ (R00209, EC 1.2.1.104). Catalysed by pyruvate dehydrogenase E1 component subunit alpha: NIES3974_23520; pyruvate dehydrogenase E1 component subunit beta: NIES3974_27140; dihydrolipoyl dehydrogenase: NIES3974_47060; pyruvate dehydrogenase E2 component (dihydrolipoyllysine-residue acetyltransferase): NIES3974_10040. Alternatively: 2 Reduced ferredoxin + Acetyl-CoA + CO2 + 2 H+ <=> 2 Oxidized ferredoxin + Pyruvate + CoA (R01196, EC 1.2.7.1). Catalysed by pyruvate-ferredoxin/flavodoxin oxidoreductase: NIES3974_41690. Alternatively: Pyruvate + CoA + Oxidized flavodoxin <=> Acetyl-CoA + CO2 + Reduced flavodoxin (R10866, EC 1.2.8.1). Catalysed by pyruvate-ferredoxin/flavodoxin oxidoreductase: NIES3974_41690.
Step 4: Enzyme N6-(dihydrolipoyl)lysine <=> Enzyme N6-(lipoyl)lysine. Enzyme N6-(dihydrolipoyl)lysine + NAD+ <=> Enzyme N6-(lipoyl)lysine + NADH + H+ (R07618, EC 1.8.1.4). Catalysed by dihydrolipoyl dehydrogenase: NIES3974_47060.

CAM (Crassulacean acid metabolism), dark (module M00168, complete in this genome):
Step 1: Phosphoenolpyruvate + CO2 => Oxaloacetate. Orthophosphate + Oxaloacetate <=> H2O + Phosphoenolpyruvate + CO2 (R00345, EC 4.1.1.31). Catalysed by phosphoenolpyruvate carboxylase: NIES3974_11590.
Step 2: Oxaloacetate <=> (S)-Malate. (S)-Malate + NAD+ <=> Oxaloacetate + NADH + H+ (R00342, EC 1.1.1.37). Catalysed by malate dehydrogenase: NIES3974_21280.

Further reactions:
* Acetyl phosphate <=> Acetate. ATP + Acetate <=> ADP + Acetyl phosphate (R00315, EC 2.7.2.1). Catalysed by acetate kinase: NIES3974_12230.
* Pyruvate <=> Phosphoenolpyruvate. ATP + Pyruvate + H2O <=> AMP + Phosphoenolpyruvate + Orthophosphate (R00199, EC 2.7.9.2). Catalysed by pyruvate, water dikinase: NIES3974_41910, NIES3974_43370, NIES3974_09000.
* Phosphoenolpyruvate => Pyruvate. ATP + Pyruvate <=> ADP + Phosphoenolpyruvate (R00200, EC 2.7.1.40). Catalysed by pyruvate kinase: NIES3974_15110, NIES3974_07350.
* Acetyl-CoA + Formate <=> Pyruvate. Acetyl-CoA + Formate <=> CoA + Pyruvate (R00212, EC 2.3.1.54). Catalysed by formate C-acetyltransferase: NIES3974_16000.
* Acetate <=> Acetyl adenylate. ATP + Acetate <=> Diphosphate + Acetyl adenylate (R00316, EC 6.2.1.1). Catalysed by acetyl-CoA synthetase: NIES3974_16440.
* Acetyl adenylate <=> Acetyl-CoA. Acetyl adenylate + CoA <=> AMP + Acetyl-CoA (R00236, EC 6.2.1.1). Catalysed by acetyl-CoA synthetase: NIES3974_16440.
* Acetyl-CoA => (R)-2-Hydroxybutane-1,2,4-tricarboxylate. Acetyl-CoA + H2O + 2-Oxoglutarate <=> (R)-2-Hydroxybutane-1,2,4-tricarboxylate + CoA (R00271, EC 2.3.3.14). Catalysed by homocitrate synthase NifV: NIES3974_45360.
* (S)-Malate <=> Pyruvate. (S)-Malate + NAD+ <=> Pyruvate + CO2 + NADH + H+ (R00214, EC 1.1.1.38). Catalysed by malate dehydrogenase (oxaloacetate-decarboxylating): NIES3974_14240.
* Acetyl-CoA => Malonyl-CoA. ATP + Acetyl-CoA + HCO3- <=> ADP + Orthophosphate + Malonyl-CoA (R00742, EC 6.4.1.2). Catalysed by acetyl-CoA carboxylase, biotin carboxylase subunit: accC (NIES3974_11880); acetyl-CoA carboxylase carboxyl transferase subunit alpha: NIES3974_39190; acetyl-CoA carboxylase carboxyl transferase subunit beta: NIES3974_26550; acetyl-CoA carboxylase biotin carboxyl carrier protein: NIES3974_47330.
* Acetyl-CoA => alpha-Isopropylmalate. alpha-Isopropylmalate + CoA <=> Acetyl-CoA + 3-Methyl-2-oxobutanoic acid + H2O (R01213, EC 2.3.3.13). Catalysed by 2-isopropylmalate synthase: NIES3974_40510.
* (R)-Lactate <=> Pyruvate. (R)-Lactate + NAD+ <=> Pyruvate + NADH + H+ (R00704, EC 1.1.1.28). Catalysed by D-lactate dehydrogenase: NIES3974_05580.
* Phosphoenolpyruvate => Pyruvate. Nucleoside triphosphate + Pyruvate <=> NDP + Phosphoenolpyruvate (R02320, EC 2.7.1.40). Catalysed by pyruvate kinase: NIES3974_15110, NIES3974_07350.
* Acetaldehyde <=> Acetyl-CoA. Acetaldehyde + CoA + NAD+ <=> Acetyl-CoA + NADH + H+ (R00228, EC 1.2.1.10). Catalysed by acetaldehyde dehydrogenase / alcohol dehydrogenase: NIES3974_05410.
* Acetaldehyde <=> Acetate. Acetaldehyde + NAD+ + H2O <=> Acetate + NADH + H+ (R00710, EC 1.2.1.3). Catalysed by aldehyde dehydrogenase (NAD+): NIES3974_48330.
* Ethanol <=> Acetaldehyde. Ethanol + NAD+ <=> Acetaldehyde + NADH + H+ (R00754, EC 1.1.1.1). Catalysed by S-(hydroxymethyl)glutathione dehydrogenase / alcohol dehydrogenase: NIES3974_04890; acetaldehyde dehydrogenase / alcohol dehydrogenase: NIES3974_05410.
* (R)-S-Lactoylglutathione => (R)-Lactate. (R)-S-Lactoylglutathione + H2O <=> Glutathione + (R)-Lactate (R01736, EC 3.1.2.6). Catalysed by hydroxyacylglutathione hydrolase: NIES3974_27340.
* (R)-S-Lactoylglutathione <=> Methylglyoxal. (R)-S-Lactoylglutathione <=> Glutathione + Methylglyoxal (R02530, EC 4.4.1.5). Catalysed by lactoylglutathione lyase: NIES3974_08920.

Compounds on the reference map, across all species:
Pyruvate; Acetyl-CoA; Acetate; Oxaloacetate; Succinate; Formate; Thiamin diphosphate; Phosphoenolpyruvate; Malonyl-CoA; Acetaldehyde; Fumarate; (S)-Malate; (S)-Lactate; Acetyl phosphate; (R)-Lactate; Acetoacetyl-CoA; (S)-Lactaldehyde; Ethanol; Methylglyoxal; (R)-Lactaldehyde; (R)-2-Hydroxybutane-1,2,4-tricarboxylate; (R)-2-Ethylmalate; alpha-Isopropylmalate; Acetylenedicarboxylate; (R)-S-Lactoylglutathione; 2-Hydroxyethylenedicarboxylate; 2-(alpha-Hydroxyethyl)thiamine diphosphate; Acetyl adenylate; 2-Propylmalate; Enzyme N6-(lipoyl)lysine; Enzyme N6-(dihydrolipoyl)lysine; [Dihydrolipoyllysine-residue acetyltransferase] S-acetyldihydrolipoyllysine

Modules complete in this genome:
* CAM (Crassulacean acid metabolism), dark (M00168)
* Pyruvate oxidation, pyruvate => acetyl-CoA (M00307)

Related pathways:
* Glycolysis / Gluconeogenesis; Citrate cycle (TCA cycle); Fatty acid biosynthesis; Alanine, aspartate and glutamate metabolism; Glycine, serine and threonine metabolism; Valine, leucine and isoleucine biosynthesis; Lysine biosynthesis; Glyoxylate and dicarboxylate metabolism; Propanoate metabolism; Butanoate metabolism; Nicotinate and nicotinamide metabolism
